43771.9 (emmamglass/PATHGENN): Citrate cycle (TCA cycle)
Organism: Corynebacterium urealyticum
11 reactions and 13 genes.
The model file names no subsystems; reactions are grouped by the subsystem or pathway that their identifiers have in BiGG, VMH, KEGG or MetaCyc, so a group may be only a fragment of its pathway.
Gene identifiers with a prefix, such as cur:cu1376, appear to be sequence matches in KEGG and can belong to other species.

reaction | equation | compartment | EC | gene rule | PMID
rxn34245_c: Malate Dehydrogenase (Nad) | L-Malate + NAD <-> Oxaloacetate + NADH + H+ | cytosol | 1.1.1.299, 1.1.1.37 | cur:cu1376 | -
rxn34204_c: Citrate Synthase | H2O + Acetyl-CoA + Oxaloacetate -> Citrate + CoA + H+ | cytosol | 2.3.3.1, 2.3.3.16, 2.3.3.3 | sgb:WQO_27050 or cur:cu1557 | -
rxn33231_c: Aconitate Hydratase | Citrate <-> H2O + cis-Aconitate | cytosol | 4.2.1.3, 4.2.1.4 | cua:CU7111_1003 | -
rxn34304_c: Aconitate Hydratase, Cytoplasmic, Putative / Citrate Hydro-Lyase/Aconitase, Putative | cis-Aconitate + H2O <-> Isocitrate | cytosol | 4.2.1.3 | cua:CU7111_1003 | -
rxn32171_c: Isocitrate:Nadp+ Oxidoreductase | NADP + Isocitrate <-> NADPH + H+ + Oxalosuccinate | cytosol | 1.1.1.42 | cur:cu0425 | -
rxn25051_c: IDH (ambiguous) | Oxalosuccinate + H+ -> CO2 + 2-Oxoglutarate | cytosol | 1.1.1.42, 4.1.1.- | cur:cu0425 | -
rxn31217_c: 2-Oxoglutarate Dehydrogenase E1 Component, Putative / Oxoglutarate Decarboxylase, Putative / Alpha-Ketoglutaric Dehydrogenase, Putative | 2-Oxoglutarate + TPP + H+ -> 3-Carboxy-1-hydroxypropyl-ThPP + CO2 | cytosol | 1.2.4.2 | cgl:NCgl1084 | -
rxn31243_c: 2-oxoglutarate dehydrogenase E1 component, putative / oxoglutarate decarboxylase, putative / alpha-ketoglutaric dehydrogenase, putative | 3-Carboxy-1-hydroxypropyl-ThPP + Enzyme N6-(lipoyl)lysine <-> S-Succinyldihydrolipoamide-E + TPP | cytosol | 1.2.4.2 | cgl:NCgl1084 | -
rxn31235_c: 2-oxoacid dehydrogenase family protein | Succinyl-CoA + Dihydrolipoamide-E <-> S-Succinyldihydrolipoamide-E + CoA | cytosol | 2.3.1.61 | cur:cu1247 | -
rxn33856_c: Fumarate Hydratase | L-Malate <-> Fumarate + H2O | cytosol | 4.2.1.2 | cur:cu0613 | -
rxn30643_c: Complex_II | Q + Succinate <-> QH2 + Fumarate | cytosol | 1.3.5.1 | cur:cu0201 or cur:cu0202 or caba:SBC2_75270 or cur:cu0203 or sutk:FG381_00475 | -